One subsystem of AGORA2 Escherichia coli MP021566 1, a genome-scale metabolic model of Escherichia coli MP021566 1, version 2.01: 581 reactions and 116 genes.

1. Demand for ATP, Cytosolic
   ATP + H2O => ADP + H+ + phosphate  (cytosol)

2. DNA replication
   => DNA replication  (cytosol)
   Genes: ECMP0215661_RS00715 and (ECMP0215661_RS22350 or ECMP0215661_RS0125450 or ECMP0215661_RS00240 or WP_000290828.1) and ECMP0215661_RS17660 and unknown gene and ECMP0215661_RS19855 and ECMP0215661_RS08435 and (WP_000072067.1 or ECMP0215661_RS02090) and unknown gene and (ECMP0215661_RS02400 or WP_000918827.1 or ECMP0215661_RS05060) and ECMP0215661_RS05260 and ECMP0215661_RS02080 and unknown genes and (ECMP0215661_RS14365 or WP_001355506.1) and ECMP0215661_RS18435 and ECMP0215661_RS05215 and unknown gene and ECMP0215661_RS15250 and (WP_001281210.1 or ECMP0215661_RS09255 or WP_001751288.1) and unknown gene and ECMP0215661_RS01320 and (WP_000059111.1 or ECMP0215661_RS02075) and unknown gene

3. Protein biosynthesis
   => Protein biosynthesis  (cytosol)
   Genes: ECMP0215661_RS01730 and ECMP0215661_RS01700 and ECMP0215661_RS01705 and ECMP0215661_RS07190 and ECMP0215661_RS00455 and ECMP0215661_RS03775 and ECMP0215661_RS01725 and ECMP0215661_RS20620 and ECMP0215661_RS01760 and ECMP0215661_RS11935 and ECMP0215661_RS02480 and ECMP0215661_RS11130 and ECMP0215661_RS16260 and ECMP0215661_RS15300 and ECMP0215661_RS01795 and ECMP0215661_RS19835 and ECMP0215661_RS04585 and ECMP0215661_RS01750 and ECMP0215661_RS21485 and ECMP0215661_RS04485 and ECMP0215661_RS08500 and ECMP0215661_RS01745 and ECMP0215661_RS01740 and ECMP0215661_RS01735 and ECMP0215661_RS01765 and ECMP0215661_RS11925 and ECMP0215661_RS01790 and ECMP0215661_RS01690 and ECMP0215661_RS02485 and ECMP0215661_RS04480 and ECMP0215661_RS01770 and ECMP0215661_RS01780 and ECMP0215661_RS05065 and ECMP0215661_RS04290 and ECMP0215661_RS01720 and ECMP0215661_RS21490 and ECMP0215661_RS02785 and ECMP0215661_RS01775 and ECMP0215661_RS01785 and ECMP0215661_RS11915 and unknown gene and ECMP0215661_RS01675 and ECMP0215661_RS01715 and ECMP0215661_RS01685 and ECMP0215661_RS19930 and ECMP0215661_RS01710 and ECMP0215661_RS03985 and ECMP0215661_RS01755 and (ECMP0215661_RS21985 or ECMP0215661_RS06050) and ECMP0215661_RS11920 and ECMP0215661_RS01680 and ECMP0215661_RS0125320 and ECMP0215661_RS07205 and ECMP0215661_RS21480 and ECMP0215661_RS00450 and ECMP0215661_RS12315 and ECMP0215661_RS04285 and unknown gene and ECMP0215661_RS01665 and ECMP0215661_RS21220 and ECMP0215661_RS07945 and (ECMP0215661_RS01640 or WP_000004473.1 or WP_001300269.1 or ECMP0215661_RS26975) and ECMP0215661_RS00460 and ECMP0215661_RS09815 and ECMP0215661_RS03980 and ECMP0215661_RS11180 and unknown gene and ECMP0215661_RS18175 and ECMP0215661_RS16075 and ECMP0215661_RS11930 and ECMP0215661_RS17650 and ECMP0215661_RS00710 and ECMP0215661_RS02070 and unknown gene and ECMP0215661_RS0122885 and ECMP0215661_RS02780 and ECMP0215661_RS06935

4. RNA transcription
   => RNA transcription  (cytosol)
   Genes: unknown gene and ECMP0215661_RS07685 and unknown genes and ECMP0215661_RS00440 and (WP_001031057.1 or ECMP0215661_RS04565) and (ECMP0215661_RS02065 or WP_000239730.1) and ECMP0215661_RS07200 and ECMP0215661_RS08780 and ECMP0215661_RS05110 and ECMP0215661_RS01670 and (ECMP0215661_RS05055 or WP_000437375.1) and ECMP0215661_RS00445

Boundary reactions, cytosol, leaves the system: 4-Hydroxy-benzyl alcohol; 5-deoxyribose; 5-Methylthio-D-ribose; S-Adenosyl-4-methylthio-2-oxobutanoate; glycolaldehyde; Hydroquinone; Sodium; Biotin; 5-Deoxyadenosine; glycine betaine; KDO(2)-lipid IV(A) with laurate; [ThiS protein].

Boundary reactions, cytosol, both ways: 4,5-dihydroxy-2,3-pentanedione; Produced biomass; 5,6-Dimethylbenzimidazole; Sulfur; Thiocarboxy-[ThiS protein].

Boundary reactions, extracellular space, both ways: 1,5-Diaminopentane; 1-hydroxy S-ibuprofen; 1-hydroxy S-ibuprofen-glucuronide; 1-OH-midazolam-glucuronide; 1-OH-midazolam; 2-Dehydro-3-deoxy-D-gluconate; 2-Demethylmenaquinone 8; 2-hydroxy-atorvastatin-acid / ortho-hydroxy-atorvastatin acid; 2-hydroxy-atorvastatin-acyl-glucuronide; 2-hydroxy-atorvastatin-lactone / ortho-hydroxy-atorvastatin lactone; 2-hydroxy-atorvastatin-lactone-glucuronide; 2-hydroxy-S-ibuprofen; 2-hydroxy S-ibuprofen-glucuronide; 2-Oxobutanoate; 2-Hydroxycarbamazepine; 2-Hydroxy Carbamazepine Glucuronide; 2-Hydroxymetronidazole; 2-Hydroxymetronidazole Glucuronide; L-dopa; 3-hydroxy S-ibuprofen; 3-hydroxy S-ibuprofen-glucuronide; 3-methoxy-acetaminophen; 3-Hydroxycarbamazepine; 3-Hydroxy Carbamazepine Glucuronide; 3-Hydroxydesloratadine; 3-Hydroxydesloratadine Glucuronide; 3-Hydroxy N-Desethylamiodarone (3-Hydroxy_MDEA) (M8); 3-Hydroxy N-Desethylamiodarone Glucuronide (3-Hydroxy_MDEA_Glc) (M15); 3-Hydroxymorphinan; 3-Hydroxymorphinan O-Glucuronide; 4-Aminobutanoate; 4-Aminobenzoate; 4-Dehydroxytempol; 4-Dehydroxytempol 1-O-Glucuronide; 4-OH-midazolam-glucuronide; 4-Hydroxydiclofenac; 4-Hydroxydiclofenac Glucuronide; 4-Hydroxybenzyl Ketoprofen; 4-Hydroxybenzyl Ketoprofen Glucuronide; 4-Hydroxy Levamisole (M1); 4-Hydroxy Levamisole Glucuronide; 4-Hydroxymethamphetamine; 4-Hydroxymethamphetamine Glucuronide; 4-Hydroxypropanolol; 4-Hydroxypropranolol Glucuronide; 4-Hydroxytriazolam; 4-Hydroxy Triazolam Glucuronide; 4-Hydroxyvoriconazole; 4-Hydroxyvoriconazole Glucuronide; 4-OH-midazolam; 5-Aminosalicylic Acid (Mesalamine); 5-Fluorouracil; 5-Methyltetrahydrofolate; 5-Hydroxy-Sulfapyridine; 5-Hydroxy-Sulfapyridine-O-Glucuronide; 5-hydroxy-fluvastatin; 5-hydroxy-fluvastatin-glucuronide; 6-beta-OH-gliclazide; 6-beta-OH-gliclazide-glucuronide; 6-hydroxy-fluvastatin; 6-hydroxy-fluvastatin-glucuronide; 7-Aminoclonazepam; 7-beta-OH-gliclazide; 7-beta-OH-gliclazide-glucuronide; 7-Dehydrochenodeoxycholate; 3alpha,12alpha-Dihydroxy-7-oxo-5beta-cholanate; 7-hydroxy-Efavirenz; 7-hydroxy-Efavirenz Glucuronide; 8,14-Dihydroxyefavirenz; 8,14-Dihydroxyefavirenz Glucuronide; 8-hydroxy-Efavirenz; 8-hydroxy-Efavirenz Glucuronide; chenodeoxycholate; L-cysteate(1-); N-Hydroxylated Phenacetin; N-Hydroxylated Phenacetin Glucuronide; R-6-Hydroxywarfarin; R-6-Hydroxywarfarin Glucuronate; R-7-Hydroxywarfarin; R-7-Hydroxy Warfarin Glucuronate; R-8-Hydroxywarfarin; R-8-Hydroxywarfarin Glucuronate; S-4-Hydroxywarfarin; S-4-Hydroxywarfarin Glucuronate; S-6-Hydroxywarfarin; S-6-Hydroxywarfarin Glucuronate; Acetate; N-Acetyl-5-Aminosalicylic Acid; Acetyl 4-Aminobenzoylglycine; Acetyl 4-Aminobenzoylglycine Glucuronide; Acetoacetate; Acetaldehyde; N-acetyl-D-glucosamine; N-Acetylisoniazid; acetaminophen/ paracetamol; Acetaminophen Glucuronide; Acetaminophen glucuronide; Adenosine; Adenosylcobalamin; 2-Oxoglutarate; D-alanine; L-alanine; L-alanyl-L-aspartate; L-alanyl-L-glutamine; L-alanyl-L-glutamate; L-alanylglycine; L-alanyl-L-histidine; L-alanyl-L-leucine; L-alanyl-L-threonine; Allantoin; 4-Hydroxyalprazolam; 4-Hydroxyalprazolam Glucuronide; Alpha-Hydroxyalprazolam; Alpha-Hydroxyalprazolam Glucuronide; Desmethylalfentanil (AM14); Desmethylalfentanil Glucuronide (AM14 Glucuronide); AM1c (cyclosporine); AM1c-glucuronide (cyclosporine); N-(4-Hydroxyphenyl)Propanamide (AM5); N-(4-Hydroxyphenyl)Propanamide Glucuronide (AM5 Glucuronide); Desmethylnoralfentanil (AM6); Desmethylnoralfentanil Glucuronide (AM6 Glucuronide); Amiodarone; Carboxylamiodarone (M12); Carboxylamiodarone Glucuronide (M19); Amiodarone Glucuronide (M16); 4-Aminobenzoylglycine; 4-Aminobenzoylglycine Glucuronide; Oxidation Product Of M3 M6; Amantadine M6 Glucuronide; 7-Amino Nitrozepam; L-arabinose; Arbutin; L-arginine; L-asparagine; arsenite; arsenate; L-aspartate; atorvastatin-acid; atorvastatin-acyl-glucuronide / G2; atorvastatin-ether-glucuronide -G1; atorvastatin-lactone; atorvastatin-lactone-ether-glucuronide / G3; (Bis-(P-Hydroxyphenyl)-Pyridyl-2-Methane; Bis-(P-Hydroxy-Phenyl)-Pyridyl-2-Methane Glucuronide; BILR 355; BILR M10; BILR M12; BILR M14; BILR M15.

Boundary reactions, extracellular space, both ways: BILR M16; BILR M7; Bosentan; Bosentan Glucuronide; Biotin; Butyrate; butanesulfonate; benzoate; Benzoic Acid Glucuronide; Benzamide; calcium(2+); S-carboxy ibuprofen; S-carboxy ibuprofen glucuronide; Cob(I)alamin; Cob(II)alamin; Carbamazepine; Carbamazepine Glucuronide; Cadmium; CD6168; CD6168 Glucuronide; L-cysteinylglycine; Chloramphenicol; Chloramphenicol 3-Glucuronide; Choline; Cholate; Citrate; Chloride; Celecoxib; Carboxycelecoxib; Carboxycelecoxib Glucuronide; Celecoxib Glucuronide; Clopidogrel Carboxylic Acid; Clopidogrel Acyl-Beta-D-Glucuronide; Carbon dioxide; Co2+; L-Carnitine; cerivastatin-M1; cerivastatin-M23; cytosine; crotonobetaine; Cu2+; cerivastatin-M1-glucuronide; cerivastatin-M23-glucuronide; Cyanate; Cytidine; Clonazepam; Deaminated Amiodarone (M5); Deaminated Amiodarone Glucuronide (M14); 2-deoxyadenosine; Diclofenac; Diclofenac Acyl Glucuronide; deoxycholic acid; Deoxycytidine; Di-N-Desethylamiodarone (DDEA); Di-N-Desethylamiodarone Glucuronide Conjugate (DDEA_Glc); Desmethylastemizole; Desmethylastemozole Glucuronide; Gemcitabine; 2,2-Difluorodeoxyuridine; glycochenodeoxycholate; Deoxyguanosine; 2,3-dihydroxicinnamic acid; 3-(2,3-Dihydroxyphenyl)propanoate; Digoxin; Digoxin 16-Glucuronide; Deoxyinosine; Deleobuvir; Deleobuvir Glucuronide; Dimethylamine; Dimethyl sulfide; Dimethyl sulfoxide; 5-O-Desmethyl Donepezil; 6-O-Desmethyldonepezil; Donepezil Metabolite M11; Donepezil Metabolite M12; Donepezil Metabolite M13; Donepezil Metabolite M14; Donepezil Metabolite M9; Etravarine Dihydroxylated (M4, M5, M6); Etravarine Dihydroxylated Glucuronide; Dihydroxyvoriconazole; Dihydroxyvoriconazole Glucuronide; Dopamine; 2-deoxy-D-ribose; Deoxyuridine; Dextrorphan; Dextrorphan O-Glucuronide; Efavirenz; Efavirenz Glucuronide; Eltrombopag; Eltrombopag Glucuronide (M2); Eltrombopag M3 (Glucuronide Conjugate); Eltrombopag M4 (Glucuronide Conjugate); Estradiol c; 17beta-estradiol 3-glucosiduronic acid; Estriol c; 16-Glucuronide-estriol; Estrone cytosol; estrone 3-glucosiduronic acid; Ethanolamine; ethanesulfonate; Ethanol; Ezetimibe; Ezetimibe Glucuronide; formaldehyde; 5-Fluorocytosine; Fe2+; Fe3+; Ferrichrome; Folate; Formate; D-Fructose; D-Fructuronate; L-Fucose 1-phosphate; Fumarate; fluvastatin; fluvstatin-glucuronide; des-isopropyl-dihydro-fluvastatin-tetranor; des-isopropyl-dihydro-fluvastatin-tetranor-glucuronide; D-Glucose 6-phosphate; D-Galactose; D-Galactarate; D-Galactonate; galactitol; D-Galacturonate; D-Glucosamine; gamma-butyrobetaine; glycocholate; glucuronide-conjugate of 3-methoxy-acetaminophen; D-glucose; D-gluconate; D-glucarate(2-); D-glucuronate; L-glutamine; Galantamine; Galantamine Glucuronide; L-glutamate; Glycine; Glycyl-L-asparagine; Glycyl-L-aspartate; glycine betaine; Glycerol; Glycerol 3-phosphate; glycolate; Gly-Cys; Glycyl-L-glutamine; Glycyl-L-glutamate; Glycylleucine; Glycyl-L-methionine; Glycylphenylalanine.

Boundary reactions, extracellular space, both ways: Glycylproline; Glycyl-L-tyrosine; Gemfibrozil; Gemfibrozil 1-O-Beta-Glucuronide; Gemfibrozil M1 (4-Ring Hydroxylated Metabolite); Gemfibrozil M2 (Benzyl Alcohol Metabolite); Gemfibrozil M3 (Benzoic Acid Metabolite); M3 Glucuronide; M2 Glucuronide; M1 Glucuronide; Guanosine; glucuronide-thiomethyl-acetaminophen conjugate; proton; Hydrogen; Water; Hexadecanoate (n-C16:0); hexanesulfonate; Hg2+; L-histidine; Hesperetin; Hesperetin 3,7-Diglucuronide; Hesperetin 3-O-Glucuronide (Aglycone Of Hesperidin); Hesperetin 3-O-Sulfate; Hesperetin 3-O-Glucuronide 7-Sulfate; Hesperetin 7-O-Glucuronide (Aglycone Of Hesperidin); Hesperetin 7-O-Sulfate; Hesperetin 7-O-Glucuronide 3-Sulfate; Hypoxanthine; ibuprofen-S; ibuprofen acyl glucuronide; L-Idonate; L-isoleucine; Indomethacin; Indomethacin Glucuronide; indole-3-acetate; Indole; Inosine; Indinavir; Indanyl Glucuronide M1; Isethionic acid; Isoniazid; Isosorbide 5-Mononitrate; Isosorbide 5-Mononitrate 2-Beta-D-Glucuronide; potassium; Ketoprofen (2-(3-Benzoylphenyl)Propionic Acid); Ketoprofen Glucuronide; D-lactate; L-lactate; Lactulose; Lactose; L-leucine; Losartan-E3174/ losartan-M6; Losartan; Losartan-N1-glucuronide; Losartan-M4 (glucuronide derivative); Losartan-N2-glucuronide / Losartan-M7; L-lysine; L-malate; Maltose; Maltohexaose; maltotriose; D-Mannose; D-Mannose 6-phosphate; mannotriose (beta-1,4); Midazolam; Midazolam Glucuronide; Midazolam-Glucuronide; Melibiose; methanol; D-Methionine; L-methionine; L-methionyl-L-alanine; L-methionine-R-sulfoxide; L-Methionine Sulfoxide; magnesium; Misonidazole; Misonidazole Glucuronide; Mn2+; D-Mannitol; 3-(n-Morpholino)Propanesulfonic Acid; Menaquinone 7; Menaquinone 8; Morphine; Morphine 3-Glucuronide; Morphine 6-Glucuronide; methanesulfonate; Metronidazole; Metronidazole Beta-D-Glucuronide; Sodium; Nicotinate; Nicotinamide; Nitrosochloramphenicol; Ammonium; NMN; Nitrite; Nitrate; Nisoldipine (M5); Nisoldipine (M5) Glucuronide; Norverapamil; Norverapamil Glucuronide; Nitrazepam, Benzalin, Neozepam; O2; octadecanoate (n-C18:0); O-Desmethylepigalantamine; O-Desmethylepigalantamine Glucuronide; O-Desmethylgalantamine; O-Desmethylgalantamine Glucuronide; Etravarine Monohydroxylated (M1, M2, M3); Etravarine Monohydroxylated Glucuronide (M7); P-Hydroxyphenobarbital; Phenobarbital O-Glucuronide; Ornithine; oxalate(2-); phenylacetate; Lead; p-Cresol; L-phenylalanine; Protoheme; p-hydroxyphenylpropionic acid; 3-(3-Hydroxyphenyl)Propionate Glucuronide; Phenacetin Glucuronide; hydrogenphosphate; Pimelate; (R)-Pantothenate; Propionate; Diphosphate; Phenylpropanoate; L-proline; Probenecid; Probenecid Acyl Beta-D-Glucuronide; Prontosil; Prontosil Glucuronide; Propranolol; Propranolol Glucuronide; Paroxetine Mi; Paroxetine Mii; Paroxetine Mii Glucuronide; Paroxetine Mi Glucuronide; Putrescine; pitavastatin; pitavastatin-glucuronide; pravastatin; pravastatin glucuronide; Pyridoxamine; Pyridoxal; Pyridoxine; R406; Lactam N-Glucuronide Of R406; R529; Glucuronide R529.

Boundary reactions, extracellular space, both ways: R788 (Fostamatinib); Regorafenib; regorafenib-N-ß-glucuronide; Repaglinide; Repaglinide Acyl-Beta-D-Glucuronide; D-ribose; Riboflavin; L-Rhamnose; SKF 104557 (N-Despropyl Ropinirole); SKF 104557 Carbamyl Glucuronide; SKF 96990; SKF 96990 Glucuronide; Hydroxy Ropinirole; SKF 89124 Glucuronide; rosuvastatin; rosuvastatin-glucuronide; Salicin; Sb-611855 (Intermediate Of M3); Sb_Y (Intermediate Of M4); D-glucitol; SCH 488128; SCH 57871; SCH 57871 Glucuronide; selenate; selenite; D-serine; L-serine; Nw 1689 (N-Dealkylated Safinamide); Nw 1689 Acyl Glucuronide; Sulfathiazole; Sulfathiazole Glucuronide; Siroheme; simvastatin-acyl-glucuronide; 2-Sulfamoylacetylphenol; 2-Sulfamoylacetylphenol Glucuronide; simvastatin dihydroxy acid form; SN-38; SN38 glucuronide; sulfate; Spermidine; Sulfinpyrazone; Sulfinpyrazone Glucuronide; Sulfinpyrazone Sulfone; Sulfinpyrazone Sulfone Glucuronide; Sitagliptin; Sitagliptin M3 (Ether Glucuronide Conjugate Of A Hydroxylated Derivative); Sitagliptin M4 (N-Carbomyl Glucuronide Conjugate); Stachyose; Succinate; Sucrose; sulfoacetate; D-Tagaturonate; N-(2-Methyl-3-Chlorophenyl)-Anthranilic Acid; Taurine; taurocholate; taurochenodeoxycholate; Taurodeoxycholic acid; Troglitazone; Troglitazone Glucuronide; 5,6,7,8-Tetrahydrofolate; Thiamin; L-threonine; thiomethyl-sulphoxide-conjugate-acetaminophen; Thymidine; Tolfenamic Acid; Tolfenamic Acid 1A; Tolfenamic Acid 1B; Tolfenamic Acid 1X; Tolfenamic Acid 2; Tolfenamic Acid 2A; Tolfenamic Acid 3; Tolfenamic Acid 4; N-(2-Hydroxymethyl-3-Chlorophenyl)-Anthranilic Acid; N-(2-Hydroxymethyl-3-Chloro-4-Hydroxyphenyl)-Anthranilic Acid; N-(2-Formyl-3-Chlorophenyl) Anthranilic Acid; N-(2-Methyl-3- Chloro-4-Hydroxyphenyl)-Anthranilic Acid; Tolfenamic Acid M4A; N-(2-Methyl-3-Chloro-5-Hydroxyphenyl)-Anthranilic Acid; Tolfenamic Acid M5A; Tolfenamic Acid M5B; N-(2-Carboxy-3-Chlorophenyl)-Anthranilic Acid; N-(2-Methyl-3-Chloro-4-Metoxyphenyl)-Anthranilic Acid; Telmisartan; Telmisartan Glucuronide; trimethylamine; thiomethyl-conjugate-acetaminophen; Trimethylamine N-oxide; Tolcapone; Tolcapone N-Acetyl Amino Metabolite; Tolcapone N-Acetyl Amino Glucuronide; Tolcapone Amine Derivative; Tolcapone Amine Glucuronide; Tolcapone 3-Beta-D-Glucuronide; Tempol 1-O-Glucuronide And 4-O-Glucoside; Tempol 4-O-Glucoside; Tempol 4-O-Glucuronide; Tempol Hydroxylamine; Trehalose; L-tryptophan; thiomethyl-sulphoxide-acetaminophen-glucuronide; thiosulfate(2-); tetradecanoate (n-C14:0); L-tyrosine; uracil; Uridine; L-valine; Xanthine; xanthosine; aldehydo-D-xylose; Zinc.

Subsystem: Exchange/demand reaction